Benzoate degradation in Legionella pneumophila subsp. pneumophila (strain Philadelphia 1 / ATCC 33152 / DSM 7513)
Subsystem of Path2Models BMID000000140877, a genome-scale metabolic model of Legionella pneumophila subsp. pneumophila (strain Philadelphia 1 / ATCC 33152 / DSM 7513). It holds 7 reactions and 9 genes.
The model assigns no subsystems; reactions are grouped by the KEGG pathway of their KEGG reaction, so a group may be only a fragment of its pathway. Arrows are two-way because the pipeline did not curate directions.

1. (S)-3-Hydroxybutanoyl-CoA hydro-lyase (MNXR1863_i), EC 4.2.1.-, 4.2.1.116, 4.2.1.17, 4.2.1.55
   H2O + crotonoyl-CoA(4-) <=> (S)-3-hydroxybutanoyl-CoA(4-)  (intracellular)
   Genes: lpg1596 or lpg0869

2. (S)-3-Hydroxybutanoyl-CoA:NADP+ oxidoreductase (MNXR5688_i), EC 1.1.1.157, 1.1.1.35
   H(+) + acetoacetyl-CoA(4-) + NADPH <=> (S)-3-hydroxybutanoyl-CoA(4-) + NADP(+)  (intracellular)
   Genes: lpg1942 or lpg1352 or lpg1596

3. Acetyl-CoA:acetyl-CoA C-acetyltransferase (MNXR341_i), EC 2.3.1.16, 2.3.1.9
   CoA + acetoacetyl-CoA(4-) <=> 2 acetyl-CoA(4-)  (intracellular)
   Genes: lpg1597 or lpg1825

4. Succinyl-CoA:acetyl-CoA C-acyltransferase (MNXR209_i), EC 2.3.1.-, 2.3.1.16, 2.3.1.174
   CoA + 3-oxoadipyl-CoA(5-) <=> acetyl-CoA(4-) + succinyl-CoA(5-)  (intracellular)
   Genes: lpg1353

5. 4-hydroxy-2-oxopentanoate pyruvate-lyase (acetaldehyde-forming) (MNXR2997_i), EC 4.1.3.39
   pyruvate + acetaldehyde <=> 4-hydroxy-2-oxopentanoate  (intracellular)
   Genes: lpg2681

6. R05078 (MNXR59773_i), EC 4.2.1.-
   H2O + 4-Methylene-2-oxoglutarate <=> 4-hydroxy-4-methyl-2-oxoglutarate(2-)  (intracellular)
   Genes: lpg0360

7. R05601 (MNXR16222_i), EC 4.2.1.-
   H2O + 2,3-didehydropimeloyl-CoA <=> 3-hydroxypimeloyl-CoA(5-)  (intracellular)
   Genes: lpg0360

Genes: lpg1596, lpg0869, lpg1597, lpg1825, lpg2681, lpg0360, lpg1942, lpg1352, lpg1353